One subsystem of AGORA 1.03 Clostridium methoxybenzovorans SR3, a genome-scale metabolic model of Clostridium methoxybenzovorans SR3: 4 reactions and 22 genes.

- 3,4-Dihydroxymandelaldehyde + H+ + NADH <=> 3,4-Dihydroxyphenylethyleneglycol + NAD+ in the cytosol. 3, 4-Dihydroxyphenylethyleneglycol:NAD+ Oxidoreductase (EC 1.1.1.1), encoded by g.209093.CDS.901 or g.209093.CDS.833 or g.209093.CDS.3489 or g.209093.CDS.1164 or g.209093.CDS.2264 or g.209093.CDS.5953 or g.209093.CDS.4029 or g.209093.CDS.1920 or g.209093.CDS.219 or g.209093.CDS.3421 or g.209093.CDS.2997.
- NAD+ + Prephenate => 3-(4-hydroxyphenyl)pyruvate + CO2 + NADH in the cytosol. prephenate dehydrogenase (EC 1.3.1.12), encoded by g.209093.CDS.5339.
- 2-Oxoglutarate + L-tyrosine <=> 3-(4-hydroxyphenyl)pyruvate + L-glutamate(1-) in the cytosol. Tyrosine Transaminase (EC 2.6.1.1, 2.6.1.5, 2.6.1.57), encoded by (g.209093.CDS.2578 or g.209093.CDS.4417 or g.209093.CDS.2171 or g.209093.CDS.6501 or g.209093.CDS.217 or g.209093.CDS.843 or g.209093.CDS.5395 or g.209093.CDS.5662) or g.209093.CDS.4417 or ((g.209093.CDS.2710 or g.209093.CDS.4537) and g.209093.CDS.2710).
- NADP+ + Prephenate => 3-(4-hydroxyphenyl)pyruvate + CO2 + NADPH in the cytosol. PrephenateNADP+ oxidoreductase(decarboxylating) (EC 1.3.1.13), encoded by g.209093.CDS.5339.

Genes: g.209093.CDS.901, g.209093.CDS.833, g.209093.CDS.3489, g.209093.CDS.1164, g.209093.CDS.2264, g.209093.CDS.5953, g.209093.CDS.4029, g.209093.CDS.1920, g.209093.CDS.219, g.209093.CDS.3421, g.209093.CDS.2997, g.209093.CDS.5339, g.209093.CDS.2578, g.209093.CDS.4417, g.209093.CDS.2171, g.209093.CDS.6501, g.209093.CDS.217, g.209093.CDS.843, g.209093.CDS.5395, g.209093.CDS.5662, g.209093.CDS.2710, g.209093.CDS.4537

Subsystem: Tyrosine metabolism